Pathway: Microbial metabolism in diverse environments - Arvicanthis niloticus (African grass rat) (part 2 of 2)
KEGG pathway anu01120
Organism: Arvicanthis niloticus (African grass rat) (Eukaryotes > Animals > Mammals > Rodents)
The steps and any description are KEGG's general ones. This genome's genes are matched to them by orthology.

Further reactions
  L-Glutamate <=> 2-Oxoglutarate. L-Glutamate + NAD+ + H2O <=> 2-Oxoglutarate + Ammonia + NADH + H+ (R00243, EC 1.4.1.3). Catalysed by glutamate dehydrogenase (NAD(P)+): Glud1.
  2-Oxoglutarate <=> Succinyl-CoA. 2-Oxoglutarate + CoA + NAD+ <=> Succinyl-CoA + CO2 + NADH + H+ (R08549, EC 1.2.1.105). Catalysed by 2-oxoglutarate dehydrogenase E1 component: Ogdhl (117705328), Ogdh (117712455); dihydrolipoyl dehydrogenase: Dld; 2-oxoglutarate dehydrogenase E2 component (dihydrolipoamide succinyltransferase): Dlst (117697163), Dlst (143436963).
  L-Glutamate <=> 4-Aminobutanoate. L-Glutamate <=> 4-Aminobutanoate + CO2 (R00261, EC 4.1.1.15). Catalysed by glutamate decarboxylase: Gad1 (117703483), Gad2 (117713833).
  4-Aminobutanoate <=> Succinate semialdehyde. 4-Aminobutanoate + 2-Oxoglutarate <=> Succinate semialdehyde + L-Glutamate (R01648, EC 2.6.1.19). Catalysed by 4-aminobutyrate aminotransferase / (S)-3-amino-2-methylpropionate transaminase: Abat (117711042).
  L-Glutamate <=> L-Glutamyl-tRNA(Glu). tRNA(Glu) + L-Glutamate + ATP <=> L-Glutamyl-tRNA(Glu) + Diphosphate + AMP (R05578, EC 6.1.1.17). Catalysed by glutamyl-tRNA synthetase: Ears2 (117698159); bifunctional glutamyl/prolyl-tRNA synthetase: Eprs1 (117716513).
  5-Aminolevulinate <=> Porphobilinogen. 2 5-Aminolevulinate <=> Porphobilinogen + 2 H2O (R00036, EC 4.2.1.24). Catalysed by porphobilinogen synthase: Alad (117708946).
  Porphobilinogen <=> Hydroxymethylbilane. 4 Porphobilinogen + H2O <=> Hydroxymethylbilane + 4 Ammonia (R00084, EC 2.5.1.61). Catalysed by hydroxymethylbilane synthase: Hmbs (143439085).
  Hydroxymethylbilane <=> Uroporphyrinogen III. Hydroxymethylbilane <=> Uroporphyrinogen III + H2O (R03165, EC 4.2.1.75). Catalysed by uroporphyrinogen-III synthase: Uros (117703557).
  Isocitrate <=> 2-Oxoglutarate. Isocitrate + NAD+ <=> 2-Oxoglutarate + CO2 + NADH + H+ (R00709, EC 1.1.1.41). Catalysed by isocitrate dehydrogenase (NAD+): Idh3g (117694374), Idh3a (117699243), Idh3b (117702716), 117717756, Idh3a (143439226).
  3-Phospho-D-glycerate <=> 3-Phosphonooxypyruvate. 3-Phospho-D-glycerate + NAD+ <=> 3-Phosphonooxypyruvate + NADH + H+ (R01513, EC 1.1.1.95). Catalysed by D-3-phosphoglycerate dehydrogenase / 2-oxoglutarate reductase: Phgdh (117707063).
  D-Ribose 5-phosphate <=> 5-Phospho-alpha-D-ribose 1-diphosphate. ATP + D-Ribose 5-phosphate <=> AMP + 5-Phospho-alpha-D-ribose 1-diphosphate (R01049, EC 2.7.6.1). Catalysed by ribose-phosphate pyrophosphokinase: Prps2 (117694776), Prps1 (117694871), 117716933, Prps1l1 (117717134).
  L-Pipecolate <=> (S)-2,3,4,5-Tetrahydropyridine-2-carboxylate. L-Pipecolate + Oxygen <=> (S)-2,3,4,5-Tetrahydropyridine-2-carboxylate + Hydrogen peroxide (R02204, EC 1.5.3.7). Catalysed by sarcosine oxidase / L-pipecolate oxidase: Pipox (117710853).
  L-2-Aminoadipate 6-semialdehyde <=> L-2-Aminoadipate. L-2-Aminoadipate 6-semialdehyde + NAD+ + H2O <=> L-2-Aminoadipate + NADH + H+ (R03102, EC 1.2.1.31). Catalysed by aldehyde dehydrogenase family 7 member A1: Aldh7a1.
  L-2-Aminoadipate 6-semialdehyde <=> L-2-Aminoadipate. L-2-Aminoadipate 6-semialdehyde + NADP+ + H2O <=> L-2-Aminoadipate + NADPH + H+ (R03103, EC 1.2.1.31). Catalysed by aldehyde dehydrogenase family 7 member A1: Aldh7a1.
  L-Serine <=> 5,10-Methylenetetrahydromethanopterin. L-Serine + 5,6,7,8-Tetrahydromethanopterin <=> 5,10-Methylenetetrahydromethanopterin + Glycine + H2O (R09099, EC 2.1.2.1). Catalysed by glycine hydroxymethyltransferase: Shmt2, Shmt1.
  2-Phospho-D-glycerate <=> 3-Phospho-D-glycerate (R01518, EC 5.4.2.11). Catalysed by 2,3-bisphosphoglycerate-dependent phosphoglycerate mutase: Pgam2 (117712501), Pgam1 (117715373); bisphosphoglycerate/phosphoglycerate mutase: Bpgm (117720855).
  alpha-D-Glucose 6-phosphate <=> beta-D-Fructose 6-phosphate (R02740, EC 5.3.1.9). Catalysed by glucose-6-phosphate isomerase: Gpi.
  Homogentisate <=> 4-Maleylacetoacetate. Homogentisate + Oxygen <=> 4-Maleylacetoacetate (R02519, EC 1.13.11.5). Catalysed by homogentisate 1,2-dioxygenase: Hgd (117717903).
  4-Maleylacetoacetate <=> 4-Fumarylacetoacetate (R03181, EC 5.2.1.2). Catalysed by maleylacetoacetate isomerase: Gstz1 (117697176), Gstz1 (143436925).
  3-Fumarylpyruvate <=> Fumarate + Pyruvate. 3-Fumarylpyruvate + H2O <=> Fumarate + Pyruvate (R01085, EC 3.7.1.5). Catalysed by acylpyruvate hydrolase: Fahd1 (117710913).
  Gentisate aldehyde <=> 2,5-Dihydroxybenzoate. 2,5-Dihydroxybenzoate + Hydrogen peroxide <=> Gentisate aldehyde + Oxygen + H2O (R02657, EC 1.2.3.1). Catalysed by aldehyde oxidase: 117705354, 117705706, 117705708, 117706200.
  S-(Hydroxymethyl)glutathione <=> S-Formylglutathione. S-(Hydroxymethyl)glutathione + NAD+ <=> S-Formylglutathione + NADH + H+ (R06983, EC 1.1.1.284). Catalysed by S-(hydroxymethyl)glutathione dehydrogenase / alcohol dehydrogenase: 117707293.
  S-Formylglutathione <=> Formate. S-Formylglutathione + H2O <=> Formate + Glutathione (R00527, EC 3.1.2.12). Catalysed by S-formylglutathione hydrolase: Esd (117706031).
  5-Methyltetrahydrofolate <=> 5,10-Methylenetetrahydrofolate. 5-Methyltetrahydrofolate + NADP+ <=> 5,10-Methylenetetrahydrofolate + NADPH + H+ (R01224, EC 1.5.1.53). Catalysed by methylenetetrahydrofolate reductase (NADPH): Mthfr (117708999).
  D-Gluconic acid <=> 6-Phospho-D-gluconate. ATP + D-Gluconic acid <=> ADP + 6-Phospho-D-gluconate (R01737, EC 2.7.1.12). Catalysed by gluconokinase: Idnk (117713336).
  Xanthine <=> Urate. Xanthine + NAD+ + H2O <=> Urate + NADH + H+ (R02103, EC 1.17.1.4). Catalysed by xanthine dehydrogenase/oxidase: Xdh (117716905).
  Urate <=> 5-Hydroxyisourate. Urate + Oxygen + H2O <=> 5-Hydroxyisourate + Hydrogen peroxide (R02106, EC 1.7.3.3). Catalysed by urate oxidase: 117707839.
  5-Hydroxyisourate <=> 5-Hydroxy-2-oxo-4-ureido-2,5-dihydro-1H-imidazole-5-carboxylate. 5-Hydroxyisourate + H2O <=> 5-Hydroxy-2-oxo-4-ureido-2,5-dihydro-1H-imidazole-5-carboxylate (R06601, EC 3.5.2.17). Catalysed by 5-hydroxyisourate hydrolase: 117718015.
  Allantoate <=> (S)-Ureidoglycolate + Urea. Allantoate + H2O <=> (S)-Ureidoglycolate + Urea (R02422, EC 3.5.3.4). Catalysed by allantoicase: Allc (117717206).
  Ammonia <=> L-Glutamine. ATP + L-Glutamate + Ammonia <=> ADP + Orthophosphate + L-Glutamine (R00253, EC 6.3.1.2). Catalysed by glutamine synthetase: Glul (117716160).
  1,3,7-Trimethyluric acid <=> 3,6,8-Trimethylallantoin. 1,3,7-Trimethyluric acid + Oxygen + 2 H2O <=> 3,6,8-Trimethylallantoin + CO2 + Hydrogen peroxide (R07981, EC 1.7.3.3). Catalysed by urate oxidase: 117707839.
  3'-Phosphoadenylyl sulfate <=> Adenylyl sulfate. 3'-Phosphoadenylyl sulfate + H2O <=> Adenylyl sulfate + Orthophosphate (R00508, EC 3.1.3.7). Catalysed by 3'(2'), 5'-bisphosphate nucleotidase: Bpnt1 (117716550); Golgi-resident PAP phosphatase: Bpnt2 (143438567).
  Sulfite <=> Sulfate. Sulfite + Oxygen + H2O <=> Sulfate + Hydrogen peroxide (R00533, EC 1.8.3.1). Catalysed by sulfite oxidase: Suox (143436379).
  Hydrogen sulfide <=> S-Sulfanylglutathione. Hydrogen sulfide + Glutathione + Quinone <=> S-Sulfanylglutathione + Hydroquinone (R11929, EC 1.8.5.8). Catalysed by eukaryotic sulfide quinone oxidoreductase: Sqor (117704667).
  S-Sulfanylglutathione <=> Sulfite. S-Sulfanylglutathione + Oxygen + H2O <=> Glutathione + Sulfite (R08678, EC 1.13.11.18). Catalysed by sulfur dioxygenase: Ethe1 (117724048).
  Methanethiol <=> Hydrogen sulfide. Methanethiol + Oxygen + H2O <=> Hydrogen sulfide + Formaldehyde + Hydrogen peroxide (R01851, EC 1.8.3.4). Catalysed by methanethiol oxidase: Selenbp1 (117707700).
  Thiosulfate <=> Sulfite. Thiosulfate + Cyanide ion <=> Sulfite + Thiocyanate (R01931, EC 2.8.1.1). Catalysed by thiosulfate/3-mercaptopyruvate sulfurtransferase: Mpst (117719028), Tst (117719029).
  Carbamoyl phosphate <=> Ammonia + CO2. 2 ATP + Ammonia + CO2 + H2O <=> 2 ADP + Orthophosphate + Carbamoyl phosphate (R00149, EC 6.3.4.16). Catalysed by carbamoyl-phosphate synthase (ammonia): Cps1 (117705509).
  D-Glucose 1-phosphate <=> UDP-glucose. UTP + D-Glucose 1-phosphate <=> Diphosphate + UDP-glucose (R00289, EC 2.7.7.9). Catalysed by UTP--glucose-1-phosphate uridylyltransferase: Ugp2 (117712982).
  UDP-glucose <=> UDP-glucuronate. UDP-glucose + H2O + 2 NAD+ <=> UDP-glucuronate + 2 NADH + 2 H+ (R00286, EC 1.1.1.22). Catalysed by UDPglucose 6-dehydrogenase: Ugdh (117712595).
  O-Phospho-L-serine <=> L-Serine. O-Phospho-L-serine + H2O <=> L-Serine + Orthophosphate (R00582, EC 3.1.3.3). Catalysed by phosphoserine phosphatase: Psph (117697759), Psph (143437841).
  Ethanol <=> Acetaldehyde. Ethanol + NADP+ <=> Acetaldehyde + NADPH + H+ (R00746, EC 1.1.1.2). Catalysed by alcohol dehydrogenase (NADP+): Akr1a1 (117708965).
  Ethanol <=> Acetaldehyde. Ethanol + NAD+ <=> Acetaldehyde + NADH + H+ (R00754, EC 1.1.1.1). Catalysed by S-(hydroxymethyl)glutathione dehydrogenase / alcohol dehydrogenase: 117707293.
  D-Fructose <=> D-Fructose 1-phosphate. ATP + D-Fructose <=> ADP + D-Fructose 1-phosphate (R00866, EC 2.7.1.3). Catalysed by ketohexokinase: Khk (117716927).
  D-Fructose 1-phosphate <=> Glycerone phosphate. D-Fructose 1-phosphate <=> Glycerone phosphate + D-Glyceraldehyde (R02568, EC 4.1.2.13). Catalysed by fructose-bisphosphate aldolase, class I: Aldoa, Aldob, Aldoc, 117717009.
  alpha-D-Glucose <=> beta-D-Glucose (R01602, EC 5.1.3.3). Catalysed by aldose 1-epimerase: Galm (117717226), 117721729.
  D-Glucono-1,5-lactone <=> D-Gluconic acid. D-Glucono-1,5-lactone + H2O <=> D-Gluconic acid (R01519, EC 3.1.1.17). Catalysed by gluconolactonase: Rgn (117694442).
  beta-D-Glucose <=> beta-D-Glucose 6-phosphate. ATP + beta-D-Glucose <=> ADP + beta-D-Glucose 6-phosphate (R01600, EC 2.7.1.1, 2.7.1.2). Catalysed by hexokinase: Hk3 (117713920), Hk2 (117715071), Hkdc1 (117724458), Hk1 (117724695); glucokinase: Gck (117712800).
  beta-D-Glucose <=> beta-D-Glucose 6-phosphate. beta-D-Glucose + ADP <=> beta-D-Glucose 6-phosphate + AMP (R09086, EC 2.7.1.147). Catalysed by ADP-dependent glucokinase: Adpgk (117699135), Adpgk (143439312).
  alpha-D-Glucose <=> alpha-D-Glucose 6-phosphate. ATP + alpha-D-Glucose <=> ADP + alpha-D-Glucose 6-phosphate (R01786, EC 2.7.1.1, 2.7.1.2). Catalysed by hexokinase: Hk3, Hk2, Hkdc1, Hk1; glucokinase: Gck.
  alpha-D-Glucose <=> alpha-D-Glucose 6-phosphate. alpha-D-Glucose + ADP <=> alpha-D-Glucose 6-phosphate + AMP (R09085, EC 2.7.1.147). Catalysed by ADP-dependent glucokinase: Adpgk.
  D-Glucose 1-phosphate <=> alpha-D-Glucose 6-phosphate (R00959, EC 5.4.2.2). Catalysed by phosphoglucomutase: Pgm1 (117708805); phosphoglucomutase / phosphopentomutase: Pgm2 (117713066).
  Butanoyl-CoA <=> Crotonoyl-CoA. Butanoyl-CoA + FAD <=> FADH2 + Crotonoyl-CoA (R01175, EC 1.3.8.1). Catalysed by butyryl-CoA dehydrogenase: Acads (117698390), Acads (143437614).
  Benzoyl phosphate <=> Benzoate. Benzoyl phosphate + H2O <=> Benzoate + Orthophosphate (R01421, EC 3.6.1.7). Catalysed by acylphosphatase: Acyp1 (117697277), Acyp2 (117713098), Acyp1 (143436957).
  Pyridoxal <=> 4-Pyridoxate. Pyridoxal + Oxygen + H2O <=> 4-Pyridoxate + Hydrogen peroxide (R01709, EC 1.2.3.1). Catalysed by aldehyde oxidase: 117705354, 117705706, 117705708, 117706200.
  Pyridoxamine <=> Pyridoxal. Pyridoxamine + H2O + Oxygen <=> Pyridoxal + Ammonia + Hydrogen peroxide (R01710, EC 1.4.3.5). Catalysed by pyridoxamine 5'-phosphate oxidase: Pnpo (117710537).
  Pyridoxine <=> Pyridoxal. Pyridoxine + Oxygen <=> Pyridoxal + Hydrogen peroxide (R01711, EC 1.4.3.5). Catalysed by pyridoxamine 5'-phosphate oxidase: Pnpo.
  L-Threonine <=> Glycine. L-Threonine <=> Glycine + Acetaldehyde (R00751, EC 4.1.2.48). Catalysed by threonine aldolase: 117710992.
  (S)-Lactate <=> Pyruvate. (S)-Lactate + NAD+ <=> Pyruvate + NADH + H+ (R00703, EC 1.1.1.27). Catalysed by L-lactate dehydrogenase: 117700043, 117704444, Ldha (117708312), 117712847, Ldhb (117714782), 117717083, 143440082.
  epsilon-Caprolactone <=> 6-Hydroxyhexanoic acid. epsilon-Caprolactone + H2O <=> 6-Hydroxyhexanoic acid (R03751, EC 3.1.1.17). Catalysed by gluconolactonase: Rgn.
  6-Hydroxyhexanoic acid <=> Adipate semialdehyde. 6-Hydroxyhexanoic acid + NADP+ <=> Adipate semialdehyde + NADPH + H+ (R05231, EC 1.1.1.2). Catalysed by alcohol dehydrogenase (NADP+): Akr1a1.
  3-Hydroxy-3-(4-methylpent-3-en-1-yl)glutaryl-CoA <=> 7-Methyl-3-oxo-6-octenoyl-CoA. 3-Hydroxy-3-(4-methylpent-3-en-1-yl)glutaryl-CoA <=> 7-Methyl-3-oxo-6-octenoyl-CoA + Acetate (R08090, EC 4.1.3.4). Catalysed by hydroxymethylglutaryl-CoA lyase: Hmgcl (117709631), Hmgcll1 (117712343).
  O-Phospho-L-serine <=> 3-Phosphonooxypyruvate. O-Phospho-L-serine + 2-Oxoglutarate <=> 3-Phosphonooxypyruvate + L-Glutamate (R04173, EC 2.6.1.52). Catalysed by phosphoserine aminotransferase: 117703679, Psat1 (117721371).
  Protoanemonin <=> cis-Acetylacrylate. Protoanemonin + H2O <=> cis-Acetylacrylate (R05510, EC 3.1.1.45). Catalysed by carboxymethylenebutenolidase: Cmbl (117723930).
  cis-4-Carboxymethylenebut-2-en-4-olide <=> 2-Maleylacetate. cis-4-Carboxymethylenebut-2-en-4-olide + H2O <=> 2-Maleylacetate (R03893, EC 3.1.1.45). Catalysed by carboxymethylenebutenolidase: Cmbl.
  Chloroacetaldehyde <=> Chloroacetic acid. Chloroacetaldehyde + NAD+ + H2O <=> Chloroacetic acid + NADH + H+ (R05286, EC 1.2.1.3). Catalysed by aldehyde dehydrogenase (NAD+): Aldh2, Aldh1b1, Aldh3a2.
  trans-3-Chloro-2-propene-1-ol <=> trans-3-Chloroallyl aldehyde. trans-3-Chloro-2-propene-1-ol + NAD+ <=> trans-3-Chloroallyl aldehyde + NADH + H+ (R05233, EC 1.1.1.1). Catalysed by S-(hydroxymethyl)glutathione dehydrogenase / alcohol dehydrogenase: 117707293.
  trans-3-Chloroallyl aldehyde <=> trans-3-Chloroacrylic acid. trans-3-Chloroallyl aldehyde + H2O <=> trans-3-Chloroacrylic acid + 2 H+ (R05237, EC 1.2.1.3). Catalysed by aldehyde dehydrogenase (NAD+): Aldh2, Aldh1b1, Aldh3a2.
  cis-3-Chloro-2-propene-1-ol <=> cis-3-Chloroallyl aldehyde. cis-3-Chloro-2-propene-1-ol + NAD+ <=> cis-3-Chloroallyl aldehyde + NADH + H+ (R05234, EC 1.1.1.1). Catalysed by S-(hydroxymethyl)glutathione dehydrogenase / alcohol dehydrogenase: 117707293.
  cis-3-Chloroallyl aldehyde <=> cis-3-Chloroacrylic acid. cis-3-Chloroallyl aldehyde + H2O <=> cis-3-Chloroacrylic acid + 2 H+ (R05238, EC 1.2.1.3). Catalysed by aldehyde dehydrogenase (NAD+): Aldh2, Aldh1b1, Aldh3a2.
  Phenylacetaldehyde <=> Phenylacetic acid. Phenylacetaldehyde + NAD+ + H2O <=> Phenylacetic acid + NADH + H+ (R02536, EC 1.2.1.5). Catalysed by aldehyde dehydrogenase (NAD(P)+): Aldh3b1, Aldh3a1, 117714070, 117719884.
  Phenylacetaldehyde <=> Phenylacetic acid. Phenylacetaldehyde + NADP+ + H2O <=> Phenylacetic acid + NADPH + H+ (R02537, EC 1.2.1.5). Catalysed by aldehyde dehydrogenase (NAD(P)+): Aldh3b1, Aldh3a1, 117714070, 117719884.
  cis-2-Chloro-4-carboxymethylenebut-2-en-1,4-olide <=> 2-Chloromaleylacetate. cis-2-Chloro-4-carboxymethylenebut-2-en-1,4-olide + H2O <=> 2-Chloromaleylacetate (R05511, EC 3.1.1.45). Catalysed by carboxymethylenebutenolidase: Cmbl.
  trans-4-Carboxymethylenebut-2-en-4-olide <=> 2-Maleylacetate. trans-4-Carboxymethylenebut-2-en-4-olide + H2O <=> 2-Maleylacetate (R06838, EC 3.1.1.45). Catalysed by carboxymethylenebutenolidase: Cmbl.
  2,5-Dichloro-carboxymethylenebut-2-en-4-olide <=> 2,5-Dichloro-4-oxohex-2-enedioate. 2,5-Dichloro-carboxymethylenebut-2-en-4-olide + H2O <=> 2,5-Dichloro-4-oxohex-2-enedioate (R06835, EC 3.1.1.45). Catalysed by carboxymethylenebutenolidase: Cmbl.
  1-Hydroxymethylnaphthalene <=> 1-Naphthaldehyde. 1-Hydroxymethylnaphthalene + NAD+ <=> 1-Naphthaldehyde + NADH + H+ (R06917, EC 1.1.1.1). Catalysed by S-(hydroxymethyl)glutathione dehydrogenase / alcohol dehydrogenase: 117707293.
  (2-Naphthyl)methanol <=> 2-Naphthaldehyde. (2-Naphthyl)methanol + NAD+ <=> 2-Naphthaldehyde + NADH + H+ (R06927, EC 1.1.1.1). Catalysed by S-(hydroxymethyl)glutathione dehydrogenase / alcohol dehydrogenase: 117707293.
  2,4-Diamino-6-nitrotoluene <=> 4-Acetamido-2-amino-6-nitrotoluene. 2,4-Diamino-6-nitrotoluene + Acetyl-CoA <=> 4-Acetamido-2-amino-6-nitrotoluene + CoA (R08036, EC 2.3.1.5). Catalysed by arylamine N-acetyltransferase: 117721345, 117721637, 117721644, 117721781, 117722081.
  5-Fluoromuconolactone <=> 2-Maleylacetate. 5-Fluoromuconolactone + H2O <=> 2-Maleylacetate + Hydrofluoric acid (R08120, EC 3.1.1.45). Catalysed by carboxymethylenebutenolidase: Cmbl.
  4-Fluoromuconolactone <=> 2-Maleylacetate. 4-Fluoromuconolactone + H2O <=> 2-Maleylacetate + Hydrofluoric acid (R08121, EC 3.1.1.45). Catalysed by carboxymethylenebutenolidase: Cmbl.
  L-Fucose <=> L-Fucono-1,5-lactone. L-Fucose + NAD+ <=> L-Fucono-1,5-lactone + NADH + H+ (R08926, EC 1.1.1.122). Catalysed by D-threo-aldose 1-dehydrogenase: Hsd17b14 (117694174).
  L-Fuconate <=> 2-Dehydro-3-deoxy-L-fuconate. L-Fuconate <=> 2-Dehydro-3-deoxy-L-fuconate + H2O (R03688, EC 4.2.1.68). Catalysed by L-fuconate dehydratase: Enosf1 (117693246).
  2,3,5-Trichlorodienelactone <=> 2,3,5-Trichloromaleylacetate. 2,3,5-Trichlorodienelactone + H2O <=> 2,3,5-Trichloromaleylacetate (R09136, EC 3.1.1.45). Catalysed by carboxymethylenebutenolidase: Cmbl.
  3-Chloro-2-methyldienelactone <=> 3-Chloro-2-methylmaleylacetate. 3-Chloro-2-methyldienelactone + H2O <=> 3-Chloro-2-methylmaleylacetate (R09220, EC 3.1.1.45). Catalysed by carboxymethylenebutenolidase: Cmbl.
  2-Chloro-5-methyl-cis-dienelactone <=> 2-Chloro-5-methylmaleylacetate. 2-Chloro-5-methyl-cis-dienelactone + H2O <=> 2-Chloro-5-methylmaleylacetate (R09222, EC 3.1.1.45). Catalysed by carboxymethylenebutenolidase: Cmbl.

Other genes on the map
  Amacr (117723922): alpha-methylacyl-CoA racemase [K01796; EC 5.1.99.4]
  Fuom (117714191): fucose mutarotase [K02431; EC 5.1.3.29]
  Pdhx (117703476): dihydrolipoamide dehydrogenase-binding protein of pyruvate dehydrogenase complex [K13997]

Modules complete in this genome
  Pentose phosphate pathway (Pentose phosphate cycle) (M00004)
  Pentose phosphate pathway, oxidative phase, glucose-6P => ribulose-5P (M00006)
  Pentose phosphate pathway, non-oxidative phase, fructose-6P => ribose-5P (M00007)
